Fatty acid biosynthesis - Francisella tularensis subsp. novicida F6168
KEGG pathway ftd00061
Organism: Francisella tularensis subsp. novicida F6168 (Prokaryotes > Bacteria > other Gammaproteobacteria > Francisella)
Derived from the reference map by orthology, which does not show that the pathway is active here.
Class: Metabolism > Lipid metabolism

[Fatty acid biosynthesis, elongation (module M00083, complete in this genome)]
Step 1: Acetyl-[acyl-carrier protein] + Malonyl-[acyl-carrier protein] => Acetoacetyl-[acp]. Acetyl-[acyl-carrier protein] + Malonyl-[acyl-carrier protein] <=> Acetoacetyl-[acp] + CO2 + Acyl-carrier protein (R04355, EC 2.3.1.179). Catalysed by 3-oxoacyl-[acyl-carrier-protein] synthase II: fabF (AS84_1172).
Step 2: Acetoacetyl-[acp] <=> (3R)-3-Hydroxybutanoyl-[acyl-carrier protein]. (3R)-3-Hydroxybutanoyl-[acyl-carrier protein] + NADP+ <=> Acetoacetyl-[acp] + NADPH + H+ (R04533, EC 1.1.1.100). Catalysed by 3-oxoacyl-[acyl-carrier protein] reductase: fabG (AS84_1174), AS84_1703.
Step 3: (3R)-3-Hydroxybutanoyl-[acyl-carrier protein] <=> But-2-enoyl-[acyl-carrier protein]. (3R)-3-Hydroxybutanoyl-[acyl-carrier protein] <=> But-2-enoyl-[acyl-carrier protein] + H2O (R04428, EC 4.2.1.59). Catalysed by 3-hydroxyacyl-[acyl-carrier-protein] dehydratase: fabZ (AS84_1021).
Step 4: But-2-enoyl-[acyl-carrier protein] <=> Butyryl-[acp]. Butyryl-[acp] + NAD+ <=> But-2-enoyl-[acyl-carrier protein] + NADH + H+ (R04429, EC 1.3.1.9). Catalysed by enoyl-[acyl-carrier protein] reductase I: AS84_1288. Alternatively: Butyryl-[acp] + NADP+ <=> But-2-enoyl-[acyl-carrier protein] + NADPH + H+ (R04430, EC 1.3.1.10). Catalysed by enoyl-[acyl-carrier protein] reductase I: AS84_1288.
Step 5: Butyryl-[acp] + Malonyl-[acyl-carrier protein] => 3-Oxohexanoyl-[acp]. Butyryl-[acp] + Malonyl-[acyl-carrier protein] <=> 3-Oxohexanoyl-[acp] + CO2 + Acyl-carrier protein (R04952, EC 2.3.1.179). Catalysed by 3-oxoacyl-[acyl-carrier-protein] synthase II: fabF.
Step 6: 3-Oxohexanoyl-[acp] <=> (3R)-3-Hydroxyhexanoyl-[acyl-carrier protein]. (3R)-3-Hydroxyhexanoyl-[acyl-carrier protein] + NADP+ <=> 3-Oxohexanoyl-[acp] + NADPH + H+ (R04953, EC 1.1.1.100). Catalysed by 3-oxoacyl-[acyl-carrier protein] reductase: fabG, AS84_1703.
Step 7: (3R)-3-Hydroxyhexanoyl-[acyl-carrier protein] <=> trans-Hex-2-enoyl-[acp]. (3R)-3-Hydroxyhexanoyl-[acyl-carrier protein] <=> trans-Hex-2-enoyl-[acp] + H2O (R04954, EC 4.2.1.59). Catalysed by 3-hydroxyacyl-[acyl-carrier-protein] dehydratase: fabZ.
Step 8: trans-Hex-2-enoyl-[acp] <=> Hexanoyl-[acp]. Hexanoyl-[acp] + NAD+ <=> trans-Hex-2-enoyl-[acp] + NADH + H+ (R04955, EC 1.3.1.9). Catalysed by enoyl-[acyl-carrier protein] reductase I: AS84_1288. Alternatively: Hexanoyl-[acp] + NADP+ <=> trans-Hex-2-enoyl-[acp] + NADPH + H+ (R04956, EC 1.3.1.10). Catalysed by enoyl-[acyl-carrier protein] reductase I: AS84_1288.
Step 9: Hexanoyl-[acp] + Malonyl-[acyl-carrier protein] => 3-Oxooctanoyl-[acp]. Hexanoyl-[acp] + Malonyl-[acyl-carrier protein] <=> 3-Oxooctanoyl-[acp] + CO2 + Acyl-carrier protein (R04957, EC 2.3.1.179). Catalysed by 3-oxoacyl-[acyl-carrier-protein] synthase II: fabF.
Step 10: 3-Oxooctanoyl-[acp] <=> (3R)-3-Hydroxyoctanoyl-[acyl-carrier protein]. (3R)-3-Hydroxyoctanoyl-[acyl-carrier protein] + NADP+ <=> 3-Oxooctanoyl-[acp] + NADPH + H+ (R04536, EC 1.1.1.100). Catalysed by 3-oxoacyl-[acyl-carrier protein] reductase: fabG, AS84_1703.
Step 11: (3R)-3-Hydroxyoctanoyl-[acyl-carrier protein] <=> trans-Oct-2-enoyl-[acp]. (3R)-3-Hydroxyoctanoyl-[acyl-carrier protein] <=> trans-Oct-2-enoyl-[acp] + H2O (R04537, EC 4.2.1.59). Catalysed by 3-hydroxyacyl-[acyl-carrier-protein] dehydratase: fabZ.
Step 12: trans-Oct-2-enoyl-[acp] <=> Octanoyl-[acp]. Octanoyl-[acp] + NAD+ <=> trans-Oct-2-enoyl-[acp] + NADH + H+ (R04958, EC 1.3.1.9). Catalysed by enoyl-[acyl-carrier protein] reductase I: AS84_1288. Alternatively: Octanoyl-[acp] + NADP+ <=> trans-Oct-2-enoyl-[acp] + NADPH + H+ (R04959, EC 1.3.1.10). Catalysed by enoyl-[acyl-carrier protein] reductase I: AS84_1288.
Step 13: Octanoyl-[acp] + Malonyl-[acyl-carrier protein] => 3-Oxodecanoyl-[acp]. Octanoyl-[acp] + Malonyl-[acyl-carrier protein] <=> 3-Oxodecanoyl-[acp] + CO2 + Acyl-carrier protein (R04960, EC 2.3.1.179). Catalysed by 3-oxoacyl-[acyl-carrier-protein] synthase II: fabF.
Step 14: 3-Oxodecanoyl-[acp] <=> (3R)-3-Hydroxydecanoyl-[acyl-carrier protein]. (3R)-3-Hydroxydecanoyl-[acyl-carrier protein] + NADP+ <=> 3-Oxodecanoyl-[acp] + NADPH (R04534, EC 1.1.1.100). Catalysed by 3-oxoacyl-[acyl-carrier protein] reductase: fabG, AS84_1703.
Step 15: (3R)-3-Hydroxydecanoyl-[acyl-carrier protein] <=> trans-Dec-2-enoyl-[acp]. (3R)-3-Hydroxydecanoyl-[acyl-carrier protein] <=> trans-Dec-2-enoyl-[acp] + H2O (R04535, EC 4.2.1.59). Catalysed by 3-hydroxyacyl-[acyl-carrier-protein] dehydratase: fabZ.
Step 16: trans-Dec-2-enoyl-[acp] <=> Decanoyl-[acp]. Decanoyl-[acp] + NAD+ <=> trans-Dec-2-enoyl-[acp] + NADH + H+ (R04961, EC 1.3.1.9). Catalysed by enoyl-[acyl-carrier protein] reductase I: AS84_1288. Alternatively: Decanoyl-[acp] + NADP+ <=> trans-Dec-2-enoyl-[acp] + NADPH + H+ (R04962, EC 1.3.1.10). Catalysed by enoyl-[acyl-carrier protein] reductase I: AS84_1288.
Step 17: Decanoyl-[acp] + Malonyl-[acyl-carrier protein] => 3-Oxododecanoyl-[acp]. Decanoyl-[acp] + Malonyl-[acyl-carrier protein] <=> 3-Oxododecanoyl-[acp] + CO2 + Acyl-carrier protein (R04963, EC 2.3.1.179). Catalysed by 3-oxoacyl-[acyl-carrier-protein] synthase II: fabF.
Step 18: 3-Oxododecanoyl-[acp] <=> (3R)-3-Hydroxydodecanoyl-[acyl-carrier protein]. (3R)-3-Hydroxydodecanoyl-[acyl-carrier protein] + NADP+ <=> 3-Oxododecanoyl-[acp] + NADPH + H+ (R04964, EC 1.1.1.100). Catalysed by 3-oxoacyl-[acyl-carrier protein] reductase: fabG, AS84_1703.
Step 19: (3R)-3-Hydroxydodecanoyl-[acyl-carrier protein] <=> trans-Dodec-2-enoyl-[acp]. (3R)-3-Hydroxydodecanoyl-[acyl-carrier protein] <=> trans-Dodec-2-enoyl-[acp] + H2O (R04965, EC 4.2.1.59). Catalysed by 3-hydroxyacyl-[acyl-carrier-protein] dehydratase: fabZ.
Step 20: trans-Dodec-2-enoyl-[acp] <=> Dodecanoyl-[acyl-carrier protein]. Dodecanoyl-[acyl-carrier protein] + NAD+ <=> trans-Dodec-2-enoyl-[acp] + NADH + H+ (R04724, EC 1.3.1.9). Catalysed by enoyl-[acyl-carrier protein] reductase I: AS84_1288. Alternatively: Dodecanoyl-[acyl-carrier protein] + NADP+ <=> trans-Dodec-2-enoyl-[acp] + NADPH + H+ (R04725, EC 1.3.1.10). Catalysed by enoyl-[acyl-carrier protein] reductase I: AS84_1288.
Step 21: Dodecanoyl-[acyl-carrier protein] + Malonyl-[acyl-carrier protein] => 3-Oxotetradecanoyl-[acp]. Dodecanoyl-[acyl-carrier protein] + Malonyl-[acyl-carrier protein] <=> 3-Oxotetradecanoyl-[acp] + CO2 + Acyl-carrier protein (R04726, EC 2.3.1.179). Catalysed by 3-oxoacyl-[acyl-carrier-protein] synthase II: fabF.
Step 22: 3-Oxotetradecanoyl-[acp] <=> (3R)-3-Hydroxytetradecanoyl-[acyl-carrier protein]. (3R)-3-Hydroxytetradecanoyl-[acyl-carrier protein] + NADP+ <=> 3-Oxotetradecanoyl-[acp] + NADPH + H+ (R04566, EC 1.1.1.100). Catalysed by 3-oxoacyl-[acyl-carrier protein] reductase: fabG, AS84_1703.
Step 23: (3R)-3-Hydroxytetradecanoyl-[acyl-carrier protein] <=> trans-Tetradec-2-enoyl-[acp]. (3R)-3-Hydroxytetradecanoyl-[acyl-carrier protein] <=> trans-Tetradec-2-enoyl-[acp] + H2O (R04568, EC 4.2.1.59). Catalysed by 3-hydroxyacyl-[acyl-carrier-protein] dehydratase: fabZ.
Step 24: trans-Tetradec-2-enoyl-[acp] <=> Tetradecanoyl-[acp]. Tetradecanoyl-[acp] + NAD+ <=> trans-Tetradec-2-enoyl-[acp] + NADH + H+ (R04966, EC 1.3.1.9). Catalysed by enoyl-[acyl-carrier protein] reductase I: AS84_1288. Alternatively: Tetradecanoyl-[acp] + NADP+ <=> trans-Tetradec-2-enoyl-[acp] + NADPH + H+ (R04967, EC 1.3.1.10). Catalysed by enoyl-[acyl-carrier protein] reductase I: AS84_1288.
Step 25: Tetradecanoyl-[acp] + Malonyl-[acyl-carrier protein] => 3-Oxohexadecanoyl-[acp]. Tetradecanoyl-[acp] + Malonyl-[acyl-carrier protein] <=> 3-Oxohexadecanoyl-[acp] + CO2 + Acyl-carrier protein (R04968, EC 2.3.1.179). Catalysed by 3-oxoacyl-[acyl-carrier-protein] synthase II: fabF.
Step 26: 3-Oxohexadecanoyl-[acp] <=> (3R)-3-Hydroxypalmitoyl-[acyl-carrier protein]. (3R)-3-Hydroxypalmitoyl-[acyl-carrier protein] + NADP+ <=> 3-Oxohexadecanoyl-[acp] + NADPH + H+ (R04543, EC 1.1.1.100). Catalysed by 3-oxoacyl-[acyl-carrier protein] reductase: fabG, AS84_1703.
Step 27: (3R)-3-Hydroxypalmitoyl-[acyl-carrier protein] <=> trans-Hexadec-2-enoyl-[acp]. (3R)-3-Hydroxypalmitoyl-[acyl-carrier protein] <=> trans-Hexadec-2-enoyl-[acp] + H2O (R04544, EC 4.2.1.59). Catalysed by 3-hydroxyacyl-[acyl-carrier-protein] dehydratase: fabZ.
Step 28: trans-Hexadec-2-enoyl-[acp] <=> Hexadecanoyl-[acp]. Hexadecanoyl-[acp] + NAD+ <=> trans-Hexadec-2-enoyl-[acp] + NADH + H+ (R04969, EC 1.3.1.9). Catalysed by enoyl-[acyl-carrier protein] reductase I: AS84_1288. Alternatively: Hexadecanoyl-[acp] + NADP+ <=> trans-Hexadec-2-enoyl-[acp] + NADPH + H+ (R04970, EC 1.3.1.10). Catalysed by enoyl-[acyl-carrier protein] reductase I: AS84_1288.

[Fatty acid biosynthesis, initiation (module M00082, complete in this genome)]
Step 1: Acetyl-CoA <=> Malonyl-CoA. ATP + Acetyl-CoA + HCO3- <=> ADP + Orthophosphate + Malonyl-CoA (R00742, EC 6.4.1.2). Catalysed by acetyl-CoA carboxylase, biotin carboxylase subunit: accC (AS84_114); acetyl-CoA carboxylase carboxyl transferase subunit alpha: accA (AS84_994); acetyl-CoA carboxylase carboxyl transferase subunit beta: accD (AS84_435); acetyl-CoA carboxylase biotin carboxyl carrier protein: accB (AS84_115).
Step 2: Malonyl-CoA => Malonyl-[acyl-carrier protein]. Malonyl-CoA + Acyl-carrier protein <=> CoA + Malonyl-[acyl-carrier protein] (R01626, EC 2.3.1.39). Catalysed by [acyl-carrier-protein] S-malonyltransferase: fabD (AS84_1175).
Step 3: From the substrate of step 1: Acetyl-CoA => Acetyl-[acyl-carrier protein]. Reaction R01624. No gene is listed for this step.
Step 4: Acetyl-[acyl-carrier protein] + Malonyl-[acyl-carrier protein] => Acetoacetyl-[acp]. Reaction R04355 (fabF), as in step 1 of module M00083.
Alternative to steps 3-4: Acetyl-CoA + Malonyl-[acyl-carrier protein] => Acetoacetyl-[acp]. Acetyl-CoA + Malonyl-[acyl-carrier protein] <=> Acetoacetyl-[acp] + CoA + CO2 (R10707, EC 2.3.1.180). Catalysed by 3-oxoacyl-[acyl-carrier-protein] synthase III: fabH (AS84_1176).

[Further reactions]
Hexadecanoic acid => Palmitoyl-CoA. ATP + Hexadecanoic acid + CoA <=> AMP + Palmitoyl-CoA + Diphosphate (R01280, EC 6.2.1.3). Catalysed by long-chain-fatty-acid---CoA ligase: AS84_1239, AS84_1069.
Acyl-[acyl-carrier protein] + Malonyl-[acyl-carrier protein] => 3-Oxoacyl-[acyl-carrier protein]. Acyl-[acyl-carrier protein] + Malonyl-[acyl-carrier protein] <=> 3-Oxoacyl-[acyl-carrier protein] + CO2 + Acyl-carrier protein (R02768, EC 2.3.1.179). Catalysed by 3-oxoacyl-[acyl-carrier-protein] synthase II: fabF.
3-Oxoacyl-[acyl-carrier protein] <=> (3R)-3-Hydroxyacyl-[acyl-carrier protein]. (3R)-3-Hydroxyacyl-[acyl-carrier protein] + NADP+ <=> 3-Oxoacyl-[acyl-carrier protein] + NADPH + H+ (R02767, EC 1.1.1.100). Catalysed by 3-oxoacyl-[acyl-carrier protein] reductase: fabG, AS84_1703.
(3R)-3-Hydroxyacyl-[acyl-carrier protein] <=> trans-2,3-Dehydroacyl-[acyl-carrier protein]. (3R)-3-Hydroxyacyl-[acyl-carrier protein] <=> trans-2,3-Dehydroacyl-[acyl-carrier protein] + H2O (R10208, EC 4.2.1.59). Catalysed by 3-hydroxyacyl-[acyl-carrier-protein] dehydratase: fabZ.
trans-2,3-Dehydroacyl-[acyl-carrier protein] <=> Acyl-[acyl-carrier protein]. Acyl-[acyl-carrier protein] + NAD+ <=> trans-2,3-Dehydroacyl-[acyl-carrier protein] + NADH + H+ (R01403, EC 1.3.1.9). Catalysed by enoyl-[acyl-carrier protein] reductase I: AS84_1288.
trans-2,3-Dehydroacyl-[acyl-carrier protein] <=> Acyl-[acyl-carrier protein]. Acyl-[acyl-carrier protein] + NADP+ <=> trans-2,3-Dehydroacyl-[acyl-carrier protein] + NADPH + H+ (R01404, EC 1.3.1.10). Catalysed by enoyl-[acyl-carrier protein] reductase I: AS84_1288.
Hexadecanoyl-[acp] + Malonyl-[acyl-carrier protein] => 3-Oxostearoyl-[acp]. Hexadecanoyl-[acp] + Malonyl-[acyl-carrier protein] <=> 3-Oxostearoyl-[acp] + Acyl-carrier protein + CO2 (R07762, EC 2.3.1.179). Catalysed by 3-oxoacyl-[acyl-carrier-protein] synthase II: fabF.
3-Oxostearoyl-[acp] <=> (3R)-3-Hydroxyoctadecanoyl-[acyl-carrier protein]. 3-Oxostearoyl-[acp] + NADPH + H+ <=> (3R)-3-Hydroxyoctadecanoyl-[acyl-carrier protein] + NADP+ (R07763, EC 1.1.1.100). Catalysed by 3-oxoacyl-[acyl-carrier protein] reductase: fabG, AS84_1703.
(3R)-3-Hydroxyoctadecanoyl-[acyl-carrier protein] <=> (2E)-Octadecenoyl-[acp]. (3R)-3-Hydroxyoctadecanoyl-[acyl-carrier protein] <=> (2E)-Octadecenoyl-[acp] + H2O (R07764, EC 2.3.1.-, 4.2.1.-). Catalysed by 3-hydroxyacyl-[acyl-carrier-protein] dehydratase: fabZ.
(2E)-Octadecenoyl-[acp] <=> Octadecanoyl-[acyl-carrier protein]. (2E)-Octadecenoyl-[acp] + NADH + H+ <=> Octadecanoyl-[acyl-carrier protein] + NAD+ (R07765, EC 1.3.1.9). Catalysed by enoyl-[acyl-carrier protein] reductase I: AS84_1288.
Long-chain fatty acid => Long-chain acyl-CoA. ATP + Long-chain fatty acid + CoA <=> AMP + Diphosphate + Long-chain acyl-CoA (R00390, EC 6.2.1.3). Catalysed by long-chain-fatty-acid---CoA ligase: AS84_1239, AS84_1069.

[Other genes on the map]
acpP (AS84_1173): acyl carrier protein [K02078]

[Modules complete in this genome]
beta-Oxidation, acyl-CoA synthesis (M00086)
Fatty acid biosynthesis, initiation (M00082)
Fatty acid biosynthesis, elongation (M00083)
